One subsystem of SRR9274774.asm1 (Gibbons-Lab/2021_microbiome_course_data), a genome-scale metabolic model of an organism or community that the file does not name: 149 reactions and 115 genes.
The model file names no subsystems; reactions are grouped by the subsystem or pathway that their identifiers have in BiGG, VMH, KEGG or MetaCyc, so a group may be only a fragment of its pathway.

reaction | equation | compartment | EC | gene rule | PMID
3 methylbutanoic acid transport H symport | 3 methylbutanoic acid [cytosol] + H+ [cytosol] ⇌ 3 methylbutanoic acid [extracellular space] + H+ [extracellular space] | several | - | - | -
MNXR68734 | 4-Hydroxy-benzyl alcohol [extracellular space] ⇌ 4-Hydroxy-benzyl alcohol [cytosol] | several | - | - | -
L arabinitol transport via passive diffusion | L Arabinitol [extracellular space] ⇌ L Arabinitol [cytosol] | several | - | - | -
Acetoacetate transport (transport mechanism unknown - evidence from biolog data) | Acetoacetate [extracellular space] ⇌ Acetoacetate [cytosol] | several | - | - | -
N-Acetyl-D-glucosamine transport via PEP:Pyr PTS | N-Acetyl-D-glucosamine [extracellular space] + Phosphoenolpyruvate [cytosol] → N-Acetyl-D-glucosamine 6-phosphate [cytosol] + Pyruvate [cytosol] | several | - | k141_11_58 or k141_35_114 or (k141_11_58 and k141_35_114) | -
Galactose transport via PTS | D-Galactose [extracellular space] + Phosphoenolpyruvate [cytosol] ⇌ D-Galactose 6-phosphate [cytosol] + Pyruvate [cytosol] | several | - | k141_11_58 | -
L-alanine transport via ABC system | L-Alanine [extracellular space] + ATP [cytosol] + H2O [cytosol] → ADP [cytosol] + L-Alanine [cytosol] + H+ [cytosol] + Phosphate [cytosol] | several | - | k141_35_218 or k141_35_322 or k141_35_323 or k141_41_175 or (k141_35_186 and k141_35_187 and k141_35_188 and k141_35_189 and k141_35_190) | -
Arbutin transport via PEPPyr PTS | Arbutin [extracellular space] + Phosphoenolpyruvate [cytosol] → Arbutin 6-phosphate [cytosol] + Pyruvate [cytosol] | several | - | k141_11_58 or (k141_11_58 and k141_35_114) | -
L-arabinose transport via ABC system | L-Arabinose [extracellular space] + ATP [cytosol] + H2O [cytosol] → ADP [cytosol] + L-Arabinose [cytosol] + H+ [cytosol] + Phosphate [cytosol] | several | 3.6.3.17 | k141_11_12 and k141_49_4 and k141_49_44 | -
L-arabinose transport via proton symport | L-Arabinose [extracellular space] + H+ [extracellular space] → L-Arabinose [cytosol] + H+ [cytosol] | several | - | k141_12_3 or k141_49_3 or k141_50_16 | -
L-aspartate transport via ABC system | L-Aspartate [extracellular space] + ATP [cytosol] + H2O [cytosol] → ADP [cytosol] + L-Aspartate [cytosol] + H+ [cytosol] + Phosphate [cytosol] | several | 3.6.3.21 | k141_35_218 or k141_35_322 or k141_35_323 or k141_35_324 or k141_41_175 or (k141_35_322 and k141_35_323) | -
Beta Alanine transport in via proton symport | Beta-Alanine [extracellular space] + H+ [extracellular space] → Beta-Alanine [cytosol] + H+ [cytosol] | several | - | k141_24_209 or k141_39_26 | -
Butanediol transport inout via proton symport | R R 2 3 Butanediol [extracellular space] + H+ [extracellular space] → R R 2 3 Butanediol [cytosol] + H+ [cytosol] | several | - | - | -
Biotin ABC transporter | ATP [cytosol] + Biotin [extracellular space] + H2O [cytosol] → ADP [cytosol] + Biotin [cytosol] + H+ [cytosol] + Phosphate [cytosol] | several | - | k141_57_22 | -
Calcium efflux  via ABC system | ATP [cytosol] + Calcium [cytosol] + H2O [cytosol] → ADP [cytosol] + Calcium [extracellular space] + H+ [cytosol] + Phosphate [cytosol] | several | 3.6.3.8 | k141_49_36 | -
Cadmium transport out via ABC system | ATP [cytosol] + Cadmium [cytosol] + H2O [cytosol] → ADP [cytosol] + Cadmium [extracellular space] + H+ [cytosol] + Phosphate [cytosol] | several | 3.6.3.3, 3.6.3.46 | k141_45_64 or k141_52_12 | -
Choline transport via ABC system | ATP [cytosol] + Choline [extracellular space] + H2O [cytosol] → ADP [cytosol] + Choline [cytosol] + H+ [cytosol] + Phosphate [cytosol] | several | - | k141_24_149 or k141_39_151 or k141_57_50 | -
L-cysteine transport via ABC system | ATP [cytosol] + L-Cysteine [extracellular space] + H2O [cytosol] → ADP [cytosol] + L-Cysteine [cytosol] + H+ [cytosol] + Phosphate [cytosol] | several | 3.6.3.21 | k141_35_218 or k141_35_322 or k141_35_323 or k141_41_175 or (k141_35_215 and k141_35_322 and k141_35_323) | -
Major Facilitator(MFS) TCDB:2.A.1.14.6 | Chloride [extracellular space] ⇌ Chloride [cytosol] | several | - | k141_45_53 | -
D-alanine transport via proton symport | D-Alanine [extracellular space] + H+ [extracellular space] → D-Alanine [cytosol] + H+ [cytosol] | several | - | k141_45_28 or k141_45_35 | -
Dextrin transport in via proton symport | Dextrin [extracellular space] + H+ [extracellular space] → Dextrin [cytosol] + H+ [cytosol] | several | - | - | -
Dipeptide transport via ABC system  ala asp | Ala L asp L [extracellular space] + ATP [cytosol] + H2O [cytosol] → ADP [cytosol] + Ala L asp L [cytosol] + H+ [cytosol] + Phosphate [cytosol] | several | - | k141_24_128 and k141_24_129 and k141_24_98 | -
Dipeptide transport via ABC system  gly glu | ATP [cytosol] + Gly glu L [extracellular space] + H2O [cytosol] → ADP [cytosol] + Gly glu L [cytosol] + H+ [cytosol] + Phosphate [cytosol] | several | - | k141_24_128 and k141_24_129 and k141_24_98 | -
Dipeptide transport via ABC system  met ala | ATP [cytosol] + H2O [cytosol] + Met L ala L C8H16N2O3S [extracellular space] → ADP [cytosol] + H+ [cytosol] + Met L ala L C8H16N2O3S [cytosol] + Phosphate [cytosol] | several | - | k141_24_128 and k141_24_129 and k141_24_98 | -
Dipeptide transport via ABC system  gly asp | ATP [cytosol] + Gly asp L [extracellular space] + H2O [cytosol] → ADP [cytosol] + Gly asp L [cytosol] + H+ [cytosol] + Phosphate [cytosol] | several | - | k141_24_128 and k141_24_129 and k141_24_98 | -
Dipeptide transport via ABC system  gly pro L | ATP [cytosol] + Gly pro L C7H12N2O3 [extracellular space] + H2O [cytosol] → ADP [cytosol] + Gly pro L C7H12N2O3 [cytosol] + H+ [cytosol] + Phosphate [cytosol] | several | - | k141_24_128 and k141_24_129 and k141_24_98 | -
Dipeptide transport via ABC system  cgly | ATP [cytosol] + Cys Gly [extracellular space] + H2O [cytosol] → ADP [cytosol] + Cys Gly [cytosol] + H+ [cytosol] + Phosphate [cytosol] | several | - | k141_24_128 and k141_24_129 and k141_24_98 | -
Dipeptide transport via ABC system  ala glu | Ala L glu L [extracellular space] + ATP [cytosol] + H2O [cytosol] → ADP [cytosol] + Ala L glu L [cytosol] + H+ [cytosol] + Phosphate [cytosol] | several | - | k141_24_128 and k141_24_129 and k141_24_98 | -
Dipeptide transport via ABC system  gly asn | ATP [cytosol] + Gly asn L [extracellular space] + H2O [cytosol] → ADP [cytosol] + Gly asn L [cytosol] + H+ [cytosol] + Phosphate [cytosol] | several | - | k141_24_128 and k141_24_129 and k141_24_98 | -
D-serine transport via proton symport | H+ [extracellular space] + D-Serine [extracellular space] → H+ [cytosol] + D-Serine [cytosol] | several | - | k141_45_28 or k141_45_35 | -
Iron (II) transport via ABC system | ATP [cytosol] + Fe2+ [extracellular space] + H2O [cytosol] → ADP [cytosol] + Fe2+ [cytosol] + H+ [cytosol] + Phosphate [cytosol] | several | - | k141_11_106 or k141_24_149 or k141_35_383 | -
Iron (III) transport via ABC system | ATP [cytosol] + Iron (Fe3+) [extracellular space] + H2O [cytosol] → ADP [cytosol] + Iron (Fe3+) [cytosol] + H+ [cytosol] + Phosphate [cytosol] | several | 3.6.3.30 | k141_11_82 or k141_39_151 or k141_41_157 or k141_41_17 | -
Ferric iron uptake, plasma membrane | Iron (Fe3+) [extracellular space] ⇌ Iron (Fe3+) [cytosol] | several | - | k141_45_18 | -
Iron  III  dicitrate transport via ABC system | ATP [cytosol] + 2 Citrate [extracellular space] + Iron (Fe3+) [extracellular space] + H2O [cytosol] → ADP [cytosol] + 2 Citrate [cytosol] + Iron (Fe3+) [cytosol] + H+ [cytosol] + Phosphate [cytosol] | several | - | k141_41_157 or k141_41_17 | -
D-fructose transport via PEP:Pyr PTS | D-Fructose [extracellular space] + Phosphoenolpyruvate [cytosol] → D-Fructose 1-phosphate [cytosol] + Pyruvate [cytosol] | several | - | k141_11_58 | -
D-fructose transport in via proton symport (periplasm) | D-Fructose [periplasm] + H+ [periplasm] → D-Fructose [cytosol] + H+ [cytosol] | several | - | k141_24_8 | -
D-galactose transport via ABC system | ATP [cytosol] + D-Galactose [extracellular space] + H2O [cytosol] → ADP [cytosol] + D-Galactose [cytosol] + H+ [cytosol] + Phosphate [cytosol] | several | 3.6.3.17 | k141_35_334 or (k141_16_10 and k141_16_9) | -
D galactose transport in via proton symport | D-Galactose [extracellular space] + H+ [extracellular space] → D-Galactose [cytosol] + H+ [cytosol] | several | - | k141_12_3 or k141_24_8 or k141_50_16 | -
D-glucosamine transport via PEP:Pyr PTS | D-Glucosamine [extracellular space] + Phosphoenolpyruvate [cytosol] → D-Glucosamine 6-phosphate [cytosol] + Pyruvate [cytosol] | several | - | k141_11_58 or k141_35_114 | -
D gluconate transport via proton symport | D Gluconate [extracellular space] + H+ [extracellular space] → D Gluconate [cytosol] + H+ [cytosol] | several | - | k141_11_90 | -
D-gluconate transport via proton symport, reversible | D-Gluconate [extracellular space] + H+ [extracellular space] → D-Gluconate [cytosol] + H+ [cytosol] | several | - | k141_11_90 | -
D-glucose transport via ABC system | ATP [cytosol] + D-Glucose [extracellular space] + H2O [cytosol] → ADP [cytosol] + D-Glucose [cytosol] + H+ [cytosol] + Phosphate [cytosol] | several | 3.6.3.17 | (k141_11_13 and k141_49_27) or (k141_11_13 and k141_49_4) or (k141_16_10 and k141_16_9) or (k141_11_45 and k141_49_27 and k141_49_4) | -
D-glucose transport via PEP:Pyr PTS | D-Glucose [extracellular space] + Phosphoenolpyruvate [cytosol] → D-Glucose 6-phosphate [cytosol] + Pyruvate [cytosol] | several | - | k141_11_58 or k141_35_114 or (k141_11_58 and k141_35_114) | -
L-glutamine transport via ABC system | ATP [cytosol] + L-Glutamine [extracellular space] + H2O [cytosol] → ADP [cytosol] + L-Glutamine [cytosol] + H+ [cytosol] + Phosphate [cytosol] | several | 3.6.3.21 | k141_35_218 or k141_35_254 or k141_35_322 or k141_35_323 or k141_41_175 or (k141_35_218 and k141_35_247) or (k141_35_249 and k141_35_355) or (k141_35_322 and k141_35_323) or (k141_35_246 and k141_35_247 and k141_35_249 and k141_35_323) or (k141_35_247 and k141_35_324 and k141_35_325 and k141_35_326) | -
Glucan transport via ATP transporter | ATP [cytosol] + Beta-1,3/1,4-glucan (Barley, n=6, Glc beta1->3,4 Glc) [extracellular space] + H2O [cytosol] → ADP [cytosol] + Beta-1,3/1,4-glucan (Barley, n=6, Glc beta1->3,4 Glc) [cytosol] + H+ [cytosol] + Phosphate [cytosol] | several | - | - | -
Glucan transport via ATP transporter | ATP [cytosol] + Beta-1,3/1,4-glucan (Barley, n=4, Glc beta1->3,4 Glc) [extracellular space] + H2O [cytosol] → ADP [cytosol] + Beta-1,3/1,4-glucan (Barley, n=4, Glc beta1->3,4 Glc) [cytosol] + H+ [cytosol] + Phosphate [cytosol] | several | - | - | -
L-glutamate transport via ABC system | ATP [cytosol] + L-Glutamate [extracellular space] + H2O [cytosol] → ADP [cytosol] + L-Glutamate [cytosol] + H+ [cytosol] + Phosphate [cytosol] | several | 3.6.3.21 | k141_35_218 or k141_35_322 or k141_35_323 or k141_35_324 or k141_41_175 or (k141_35_217 and k141_35_323) or (k141_35_322 and k141_35_323) | -
Glycine betaine transport via ABC system | ATP [cytosol] + Glycine betaine [extracellular space] + H2O [cytosol] → ADP [cytosol] + Glycine betaine [cytosol] + H+ [cytosol] + Phosphate [cytosol] | several | - | k141_24_149 or k141_24_195 or k141_39_151 or k141_57_50 or (k141_24_195 and k141_24_196) | -
Sn-Glycerol 3-phosphate transport via ABC system | ATP [cytosol] + Glycerol 3-phosphate [extracellular space] + H2O [cytosol] → ADP [cytosol] + Glycerol 3-phosphate [cytosol] + H+ [cytosol] + Phosphate [cytosol] | several | 3.6.3.20 | (k141_11_12 and k141_11_46 and k141_16_18) or (k141_11_46 and k141_35_165 and k141_49_27) | -
Glycine transport via ABC system | ATP [cytosol] + Glycine [periplasm] + H2O [cytosol] → ADP [cytosol] + Glycine [cytosol] + H+ [cytosol] + Phosphate [cytosol] | several | - | (k141_35_247 and k141_35_324 and k141_35_326) or (k141_35_186 and k141_45_47 and k141_45_48 and k141_45_49 and k141_45_50) | -
Glutathione transport | ATP [cytosol] + Reduced glutathione [extracellular space] + H2O [cytosol] → ADP [cytosol] + Reduced glutathione [cytosol] + H+ [cytosol] + Phosphate [cytosol] | several | - | k141_24_98 or (k141_24_129 and k141_24_98) or (k141_24_130 and k141_24_98) or (k141_35_322 and k141_35_323) or (k141_24_129 and k141_24_130 and k141_24_98) | -
H2s transport (diffusion) | Hydrogen sulfide [cytosol] ⇌ Hydrogen sulfide [extracellular space] | several | - | none (spontaneous) | -
L-histidine transport via ABC system | ATP [cytosol] + H2O [cytosol] + L-Histidine [extracellular space] → ADP [cytosol] + H+ [cytosol] + L-Histidine [cytosol] + Phosphate [cytosol] | several | 3.6.3.21 | k141_35_218 or k141_35_322 or k141_35_323 or k141_35_327 or k141_41_175 | -
L histidine reversible transport via proton symport | H+ [extracellular space] + L-Histidine [extracellular space] → H+ [cytosol] + L-Histidine [cytosol] | several | - | k141_39_26 | -
Hydroxymethl pyrimidine phosphate ABC transport | 4-Amino-5-hydroxymethyl-2-methylpyrimidine [extracellular space] + ATP [cytosol] + H2O [cytosol] → 4-Amino-5-hydroxymethyl-2-methylpyrimidine [cytosol] + ADP [cytosol] + H+ [cytosol] + Phosphate [cytosol] | several | - | k141_57_35 | -
Hydroquinone transport inout via proton symport | H+ [extracellular space] + Hydroquinone [extracellular space] ⇌ H+ [cytosol] + Hydroquinone [cytosol] | several | - | - | -
L-isoleucine transport via ABC system | ATP [cytosol] + H2O [cytosol] + L-Isoleucine [extracellular space] → ADP [cytosol] + H+ [cytosol] + L-Isoleucine [cytosol] + Phosphate [cytosol] | several | - | k141_35_218 or k141_35_322 or k141_35_323 or k141_41_175 or (k141_35_186 and k141_35_187 and k141_35_188 and k141_35_189 and k141_35_190) | -
L isoleucine reversible transport via proton symport | H+ [extracellular space] + L-Isoleucine [extracellular space] → H+ [cytosol] + L-Isoleucine [cytosol] | several | - | k141_9_10 and k141_9_11 | -
Myo-Inositol transport (transport mechanism unknown - evidence from biolog data) | Myo-Inositol [extracellular space] ⇌ Myo-Inositol [cytosol] | several | - | - | -
Inositol transport in via ABC transport | ATP [cytosol] + H2O [cytosol] + Myo-Inositol [extracellular space] → ADP [cytosol] + H+ [cytosol] + Myo-Inositol [cytosol] + Phosphate [cytosol] | several | - | k141_16_10 and k141_49_27 | -
Inositol transport in via proton symport | H+ [extracellular space] + Myo-Inositol [extracellular space] → H+ [cytosol] + Myo-Inositol [cytosol] | several | - | k141_24_119 or k141_50_16 | -
Lactose transport via ABC system (import) | ATP [cytosol] + H2O [cytosol] + Lactose [extracellular space] → ADP [cytosol] + H+ [cytosol] + Lactose [cytosol] + Phosphate [cytosol] | several | - | (k141_11_13 and k141_49_4) or (k141_11_46 and k141_16_18) | -
L-leucine transport via ABC system | ATP [cytosol] + H2O [cytosol] + L-Leucine [extracellular space] → ADP [cytosol] + H+ [cytosol] + L-Leucine [cytosol] + Phosphate [cytosol] | several | - | k141_35_218 or k141_35_322 or k141_35_323 or k141_41_175 or (k141_35_186 and k141_35_187 and k141_35_188 and k141_35_189 and k141_35_190) | -
L leucine reversible transport via proton symport | H+ [extracellular space] + L-Leucine [extracellular space] → H+ [cytosol] + L-Leucine [cytosol] | several | - | k141_35_236 or (k141_9_10 and k141_9_11) | -
Lipoate transport via proton symport | H+ [extracellular space] + Lipoate [extracellular space] → H+ [cytosol] + Lipoate [cytosol] | several | - | k141_20_4 | -
Laminoribiose transport via ABC-transporter | ATP [cytosol] + H2O [cytosol] + Laminaribiose [extracellular space] → ADP [cytosol] + H+ [cytosol] + Laminaribiose [cytosol] + Phosphate [cytosol] | several | - | k141_16_10 and k141_16_9 | -
MALTHPabc | ATP [cytosol] + H2O [cytosol] + Maltoheptaose [extracellular space] → ADP [cytosol] + H+ [cytosol] + Maltoheptaose [cytosol] + Phosphate [cytosol] | several | - | k141_11_13 and k141_49_27 | -
Maltohexaose transport via ABC system | ATP [cytosol] + H2O [cytosol] + Maltohexaose [extracellular space] → ADP [cytosol] + H+ [cytosol] + Maltohexaose [cytosol] + Phosphate [cytosol] | several | - | k141_16_10 and k141_16_9 and k141_49_27 | -
Maltotriose transport via ABC system | ATP [cytosol] + H2O [cytosol] + Maltotriose [extracellular space] → ADP [cytosol] + H+ [cytosol] + Maltotriose [cytosol] + Phosphate [cytosol] | several | 3.6.3 | k141_16_9 or (k141_16_10 and k141_16_9) or (k141_16_10 and k141_16_9 and k141_49_27) | -
Maltose transport via ABC system | ATP [cytosol] + H2O [cytosol] + Maltose [extracellular space] → ADP [cytosol] + H+ [cytosol] + Maltose [cytosol] + Phosphate [cytosol] | several | 3.6.3.19 | k141_16_9 or k141_49_27 or (k141_11_13 and k141_49_27) or (k141_11_13 and k141_49_4) or (k141_16_10 and k141_16_9) or (k141_49_44 and k141_49_45) or (k141_11_45 and k141_49_27 and k141_49_4) or (k141_16_10 and k141_16_12 and k141_16_9) | -
Maltose transport via PEP:Pyr PTS | Maltose [extracellular space] + Phosphoenolpyruvate [cytosol] → Maltose 6'-phosphate [cytosol] + Pyruvate [cytosol] | several | - | k141_11_58 or k141_35_114 or (k141_11_58 and k141_35_114) | -
D-Malate transport (transport mechanism unknown - evidence from biolog data) | D-Malate [extracellular space] ⇌ D-Malate [cytosol] | several | - | - | -
Namalate symporter | L-Malate [extracellular space] + Sodium [extracellular space] → L-Malate [cytosol] + Sodium [cytosol] | several | - | - | -
MAN1P transport inout via proton symport | H+ [extracellular space] + D-Mannose 1-phosphate [extracellular space] ⇌ H+ [cytosol] + D-Mannose 1-phosphate [cytosol] | several | - | - | -
D-mannose transport via PEP:Pyr PTS | D-Mannose [extracellular space] + Phosphoenolpyruvate [cytosol] → D-Mannose 6-phosphate [cytosol] + Pyruvate [cytosol] | several | - | k141_11_58 or (k141_11_58 and k141_35_114) | -
Melibiose transport via ABC system (import) | ATP [cytosol] + H2O [cytosol] + Melibiose [extracellular space] → ADP [cytosol] + H+ [cytosol] + Melibiose [cytosol] + Phosphate [cytosol] | several | - | k141_16_10 and k141_16_9 | -
D-methionine transport via ABC system | ATP [cytosol] + H2O [cytosol] + D-Methionine [extracellular space] → ADP [cytosol] + H+ [cytosol] + D-Methionine [cytosol] + Phosphate [cytosol] | several | - | (k141_24_195 and k141_24_196 and k141_24_197) or (k141_35_217 and k141_35_218 and k141_35_322) | -
L methionine R oxide transport via ABC system | ATP [cytosol] + H2O [cytosol] + L methionine R oxide [extracellular space] → ADP [cytosol] + H+ [cytosol] + L methionine R oxide [cytosol] + Phosphate [cytosol] | several | - | (k141_24_195 and k141_24_196 and k141_24_197) or (k141_35_217 and k141_35_218 and k141_35_322) | -
L methionine S oxide transport via ABC system | ATP [cytosol] + H2O [cytosol] + L Methionine S oxide [extracellular space] → ADP [cytosol] + H+ [cytosol] + L Methionine S oxide [cytosol] + Phosphate [cytosol] | several | - | (k141_24_195 and k141_24_196 and k141_24_197) or (k141_35_217 and k141_35_218 and k141_35_322) | -
L-methionine transport via ABC system | ATP [cytosol] + H2O [cytosol] + L-Methionine [extracellular space] → ADP [cytosol] + H+ [cytosol] + L-Methionine [cytosol] + Phosphate [cytosol] | several | - | k141_24_195 or k141_35_218 or k141_35_322 or k141_35_323 or k141_41_175 or (k141_24_195 and k141_24_197) or (k141_24_195 and k141_24_196 and k141_24_197) or (k141_35_217 and k141_35_218 and k141_35_322) | -
D-Mannitol 1-phosphate transport (transport mechanism unknown - evidence from biolog data) | D-Mannitol 1-phosphate [extracellular space] ⇌ D-Mannitol 1-phosphate [cytosol] | several | - | - | -
Mannitol transport via PEP:Pyr PTS | D-Mannitol [extracellular space] + Phosphoenolpyruvate [cytosol] → D-Mannitol 1-phosphate [cytosol] + Pyruvate [cytosol] | several | - | k141_11_58 | -
Methanesulfonate transport via ABC system | ATP [cytosol] + H2O [cytosol] + Methanesulfonate [extracellular space] → ADP [cytosol] + H+ [cytosol] + Methanesulfonate [cytosol] + Phosphate [cytosol] | several | - | k141_35_154 | -
Sodium proton antiporter (H:NA is 2) | 2 H+ [extracellular space] + Sodium [cytosol] → 2 H+ [cytosol] + Sodium [extracellular space] | several | - | k141_11_2 | -
Nickel transport via ABC system | ATP [cytosol] + H2O [cytosol] + Nickel [extracellular space] → ADP [cytosol] + H+ [cytosol] + Nickel [cytosol] + Phosphate [cytosol] | several | 3.6.3.24 | k141_24_196 or k141_24_96 or (k141_24_130 and k141_24_96) or (k141_35_225 and k141_35_226 and k141_35_228) | -
OXAt_1 | Oxalate [extracellular space] ⇌ Oxalate [cytosol] | several | - | - | -
L phenylalanine reversible transport via proton symport | H+ [extracellular space] + L-Phenylalanine [extracellular space] → H+ [cytosol] + L-Phenylalanine [cytosol] | several | - | k141_45_28 or (k141_35_45 and k141_45_35) | -
Phosphate transport via ABC system | ATP [cytosol] + H2O [cytosol] + Phosphate [extracellular space] → ADP [cytosol] + H+ [cytosol] + 2 Phosphate [cytosol] | several | 3.6.3.27 | k141_35_27 or k141_35_28 or k141_35_29 or (k141_35_27 and k141_35_29) or (k141_35_28 and k141_35_29) or (k141_35_26 and k141_35_28 and k141_35_29) or (k141_35_27 and k141_35_28 and k141_35_29) or (k141_35_26 and k141_35_27 and k141_35_28 and k141_35_29) | -
Propanoyl phosphate transport (transport mechanism unknown - evidence from biolog data) | Propanoyl phosphate [extracellular space] ⇌ Propanoyl phosphate [cytosol] | several | - | - | -
Diphosphate transport in via ABC system | ATP [cytosol] + H2O [cytosol] + Diphosphate [extracellular space] → ADP [cytosol] + H+ [cytosol] + Phosphate [cytosol] + Diphosphate [cytosol] | several | - | k141_35_29 | -
Tripeptide Opp3 transport | ATP [cytosol] + H2O [cytosol] + Proline-histidine-glutamine tripeptide [extracellular space] → ADP [cytosol] + H+ [cytosol] + Phosphate [cytosol] + Proline-histidine-glutamine tripeptide [cytosol] | several | - | k141_24_129 and k141_24_131 and k141_35_228 | -
L-proline transport via ABC system | ATP [cytosol] + H2O [cytosol] + L-Proline [extracellular space] → ADP [cytosol] + H+ [cytosol] + Phosphate [cytosol] + L-Proline [cytosol] | several | - | k141_24_195 or k141_35_218 or k141_35_322 or k141_35_323 or k141_41_175 or (k141_24_195 and k141_24_196) | -
Putrescine transport via ABC system | ATP [cytosol] + H2O [cytosol] + Putrescine [extracellular space] → ADP [cytosol] + H+ [cytosol] + Phosphate [cytosol] + Putrescine [cytosol] | several | 3.6.3.31 | k141_11_82 or k141_24_67 or k141_35_210 or k141_49_3 or (k141_11_14 and k141_35_210) or (k141_35_166 and k141_57_89) | -
Agmatine/putrescine antiporter (periplasm) | Agmatine [periplasm] + Putrescine [cytosol] ⇌ Agmatine [cytosol] + Putrescine [periplasm] | several | - | k141_45_35 | -
Riboflavin transport in via proton symport | H+ [extracellular space] + Riboflavin C17H20N4O6 [extracellular space] → H+ [cytosol] + Riboflavin C17H20N4O6 [cytosol] | several | - | k141_57_22 | -
L-Rhamnose transport (transport mechanism unknown - evidence from biolog data) | L-Rhamnose [extracellular space] ⇌ L-Rhamnose [cytosol] | several | - | - | -
L-rhamnose transport (ATP-dependent) | ATP [cytosol] + H2O [cytosol] + L-Rhamnose [extracellular space] → ADP [cytosol] + H+ [cytosol] + Phosphate [cytosol] + L-Rhamnose [cytosol] | several | - | k141_24_130 and k141_24_131 and k141_24_95 and k141_24_98 | -
Tripeptide transport | ATP [cytosol] + H2O [cytosol] + Serine-glutamine-glycine tripeptide [extracellular space] → ADP [cytosol] + H+ [cytosol] + Phosphate [cytosol] + Serine-glutamine-glycine tripeptide [cytosol] | several | - | k141_24_129 and k141_24_131 and k141_35_228 | -
L-serine transport via ABC system (periplasm) | ATP [cytosol] + H2O [cytosol] + L-Serine [periplasm] → ADP [cytosol] + H+ [cytosol] + Phosphate [cytosol] + L-Serine [cytosol] | several | - | k141_35_186 and k141_45_47 and k141_45_48 and k141_45_49 and k141_45_50 | -
L serine reversible transport via proton symport | H+ [extracellular space] + L-Serine [extracellular space] → H+ [cytosol] + L-Serine [cytosol] | several | - | k141_45_28 or k141_45_35 | -
SKMt2 | H+ [extracellular space] + Shikimate [extracellular space] → H+ [cytosol] + Shikimate [cytosol] | several | - | k141_45_39 | -
Siderophore Mediated Iron Acquisition: Staphyloferrin B transport via ABC | ATP [cytosol] + H2O [cytosol] + Iron bound extracellular staphyloferrin A [extracellular space] → ADP [cytosol] + Fe2+ [cytosol] + H+ [cytosol] + Phosphate [cytosol] + Staphyloferrin A [cytosol] | several | - | k141_24_149 | -
Siderophore Mediated Iron Acquisition: Staphyloferrin A export | ATP [cytosol] + H2O [cytosol] + Staphyloferrin A [cytosol] → ADP [cytosol] + H+ [cytosol] + Phosphate [cytosol] + Staphyloferrin A [extracellular space] | several | - | k141_24_149 | -
Spermidine transport via ABC system | ATP [cytosol] + H2O [cytosol] + Spermidine [extracellular space] → ADP [cytosol] + H+ [cytosol] + Phosphate [cytosol] + Spermidine [cytosol] | several | 3.6.3.31 | k141_11_14 or k141_24_67 or k141_35_210 or k141_49_3 or (k141_35_166 and k141_57_89) | -
Sucrose ABC transporter (periplasm) | ATP [cytosol] + H2O [cytosol] + Sucrose [periplasm] → ADP [cytosol] + H+ [cytosol] + Phosphate [cytosol] + Sucrose [cytosol] | several | - | k141_11_14 and k141_16_10 and k141_49_27 | -
Sucrose transport via PEP:Pyr PTS | Phosphoenolpyruvate [cytosol] + Sucrose [extracellular space] → Pyruvate [cytosol] + Sucrose 6-phosphate [cytosol] | several | - | k141_11_58 or k141_35_114 or (k141_11_58 and k141_35_114) | -
Sulfate transport via ABC system | ATP [cytosol] + H2O [cytosol] + Sulfate [extracellular space] → ADP [cytosol] + H+ [cytosol] + Phosphate [cytosol] + Sulfate [cytosol] | several | 3.6.3.25 | k141_11_82 or k141_24_126 or k141_24_67 | -
Sulfur diffusion | Sulfur [extracellular space] ⇌ Sulfur [cytosol] | several | - | none (spontaneous) | -
Tartrate/succinate antiporter | Succinate [cytosol] + L-tartrate [extracellular space] ⇌ Succinate [extracellular space] + L-tartrate [cytosol] | several | - | - | -
Thiamine transport via ABC system | ATP [cytosol] + H2O [cytosol] + Thiamin [extracellular space] → ADP [cytosol] + H+ [cytosol] + Phosphate [cytosol] + Thiamin [cytosol] | several | - | k141_57_35 | -
L threonine reversible transport via proton symport | H+ [extracellular space] + L-Threonine [extracellular space] → H+ [cytosol] + L-Threonine [cytosol] | several | - | k141_45_28 | -
Trehalose  transport via ABC system | ATP [cytosol] + H2O [cytosol] + Trehalose [extracellular space] → ADP [cytosol] + H+ [cytosol] + Phosphate [cytosol] + Trehalose [cytosol] | several | - | k141_16_9 or (k141_11_13 and k141_49_27) | -
Trehalose transport via PEP:Pyr PTS | Phosphoenolpyruvate [cytosol] + Trehalose [extracellular space] → Pyruvate [cytosol] + Alpha,alpha'-Trehalose 6-phosphate [cytosol] | several | 2.7.1.69 | k141_11_58 | -
L tryptophan reversible transport via proton symport | H+ [extracellular space] + L-Tryptophan [extracellular space] → H+ [cytosol] + L-Tryptophan [cytosol] | several | - | k141_45_28 or k141_45_35 | -
Thiosulfate transport via ABC system | ATP [cytosol] + H2O [cytosol] + Thiosulfate [extracellular space] → ADP [cytosol] + H+ [cytosol] + Phosphate [cytosol] + Thiosulfate [cytosol] | several | 3.6.3.25 | k141_24_126 | -
L tyrosine reversible transport via proton symport | H+ [extracellular space] + L-Tyrosine [extracellular space] → H+ [cytosol] + L-Tyrosine [cytosol] | several | - | k141_45_28 or k141_45_35 | -
Urate permease | H+ [extracellular space] + Urate [extracellular space] → H+ [cytosol] + Urate [cytosol] | several | - | k141_41_91 | -
Uracil transport in via proton symport | H+ [extracellular space] + Uracil [extracellular space] → H+ [cytosol] + Uracil [cytosol] | several | - | k141_57_49 or k141_9_29 | -
L-valine transport via ABC system | ATP [cytosol] + H2O [cytosol] + L-Valine [extracellular space] → ADP [cytosol] + H+ [cytosol] + Phosphate [cytosol] + L-Valine [cytosol] | several | - | k141_35_218 or k141_35_322 or k141_35_323 or k141_41_175 or (k141_35_186 and k141_35_187 and k141_35_188 and k141_35_189 and k141_35_190) | -
L valine reversible transport via proton symport | H+ [extracellular space] + L-Valine [extracellular space] → H+ [cytosol] + L-Valine [cytosol] | several | - | k141_35_236 or (k141_9_10 and k141_9_11) | -
Xanthine transport in via proton symport | H+ [extracellular space] + Xanthine [extracellular space] → H+ [cytosol] + Xanthine [cytosol] | several | - | k141_41_91 | -
Xylotriose ABC transport | ATP [cytosol] + H2O [cytosol] + Xylotriose [extracellular space] → ADP [cytosol] + H+ [cytosol] + Phosphate [cytosol] + Xylotriose [cytosol] | several | - | k141_41_96 | -
Oligo-xylan ABC transport | ATP [cytosol] + H2O [cytosol] + Xylan (4 backbone units, 1 glcur side chain) [extracellular space] → ADP [cytosol] + H+ [cytosol] + Phosphate [cytosol] + Xylan (4 backbone units, 1 glcur side chain) [cytosol] | several | - | k141_41_96 or (k141_24_130 and k141_24_131 and k141_24_98) | -
Xylobiose ABC transport | ATP [cytosol] + H2O [cytosol] + Xylobiose [extracellular space] → ADP [cytosol] + H+ [cytosol] + Phosphate [cytosol] + Xylobiose [cytosol] | several | - | k141_41_96 | -
D-xylose transport via ABC system | ATP [cytosol] + H2O [cytosol] + D-Xylose [extracellular space] → ADP [cytosol] + H+ [cytosol] + Phosphate [cytosol] + D-Xylose [cytosol] | several | - | k141_41_96 or (k141_35_335 and k141_45_50) or (k141_24_130 and k141_24_131 and k141_24_98) | -
D-xylose transport in via proton symport | H+ [extracellular space] + D-Xylose [extracellular space] → H+ [cytosol] + D-Xylose [cytosol] | several | - | k141_49_3 or k141_50_16 | -
Facilitated diffusion | Folate [extracellular space] → Folate [cytosol] | several | - | k141_57_22 | -
Acetoin transport via ABC system | R Acetoin [extracellular space] + ATP [cytosol] + H2O [cytosol] → R Acetoin [cytosol] + ADP [cytosol] + H+ [cytosol] + Phosphate [cytosol] | several | - | k141_35_355 or (k141_35_254 and k141_35_256 and k141_39_151) | -
Acetoin efflux  via ABC system | R Acetoin [cytosol] + ATP [cytosol] + H2O [cytosol] → R Acetoin [extracellular space] + ADP [cytosol] + H+ [cytosol] + Phosphate [cytosol] | several | - | k141_35_254 and k141_35_256 and k141_39_151 | -
Cadminum transport out via antiport | Cadmium [cytosol] + H+ [extracellular space] + Potassium [extracellular space] → Cadmium [extracellular space] + H+ [cytosol] + Potassium [cytosol] | several | - | k141_24_74 | -
Potassium transport via uniport (facilitated diffusion) | Potassium [extracellular space] ⇌ Potassium [cytosol] | several | - | k141_57_72 | -
Ammonium transport out via K+ antiport | Potassium [cytosol] + Ammonium [extracellular space] → Potassium [extracellular space] + Ammonium [cytosol] | several | - | k141_11_3 | -
Potassium ABC transporter | ATP [cytosol] + H2O [cytosol] + Potassium [extracellular space] → ADP [cytosol] + H+ [cytosol] + Potassium [cytosol] + Phosphate [cytosol] | several | 3.6.3.10, 3.6.3.12 | k141_45_64 | -
Zinc transport out via antiport | H+ [extracellular space] + Potassium [extracellular space] + Zinc [cytosol] → H+ [cytosol] + Potassium [cytosol] + Zinc [extracellular space] | several | - | k141_24_74 | -
Zinc transport via ABC system | ATP [cytosol] + H2O [cytosol] + Zinc [extracellular space] → ADP [cytosol] + H+ [cytosol] + Phosphate [cytosol] + Zinc [cytosol] | several | 3.6.3.5 | k141_24_67 or k141_41_157 or k141_41_16 or k141_41_17 or k141_45_64 or (k141_41_17 and k141_41_18) or (k141_35_225 and k141_35_226 and k141_35_228) | -
Cobalt (Co+2) transport via diffusion (extracellular to cytoplasm) | Co2+ [cytosol] ⇌ Co2+ [extracellular space] | several | - | k141_48_19 | -
Cobalt transport via ABC system | ATP [cytosol] + Co2+ [extracellular space] + H2O [cytosol] → ADP [cytosol] + Co2+ [cytosol] + H+ [cytosol] + Phosphate [cytosol] | several | - | k141_35_352 or k141_41_142 or k141_57_22 or (k141_35_225 and k141_35_226 and k141_35_228) | -
Copper transport via ABC system | ATP [cytosol] + Copper [extracellular space] + H2O [cytosol] → ADP [cytosol] + Copper [cytosol] + H+ [cytosol] + Phosphate [cytosol] | several | 3.6.3.4 | k141_52_12 | -
Copper export via ATPase | ATP [cytosol] + Copper [cytosol] + H2O [cytosol] → ADP [cytosol] + Copper [extracellular space] + H+ [cytosol] + Phosphate [cytosol] | several | 3.6.3.4 | k141_52_12 | -
Magnesium transport via ABC system | ATP [cytosol] + H2O [cytosol] + Magnesium [extracellular space] → ADP [cytosol] + H+ [cytosol] + Magnesium [cytosol] + Phosphate [cytosol] | several | 3.6.3.2 | k141_48_19 | -
Magnesium transport in/out via permease (no H+) | Magnesium [cytosol] ⇌ Magnesium [extracellular space] | several | - | k141_48_19 | -
Manganese transport via ABC system | ATP [cytosol] + H2O [cytosol] + Manganese [extracellular space] → ADP [cytosol] + H+ [cytosol] + Manganese [cytosol] + Phosphate [cytosol] | several | 3.6.3.35 | k141_24_67 or k141_31_8 or (k141_41_16 and k141_41_17) or (k141_41_17 and k141_41_18) | -
T0034b | ATP [cytosol] + H2O [cytosol] + Manganese [cytosol] → ADP [cytosol] + H+ [cytosol] + Manganese [extracellular space] + Phosphate [cytosol] | several | 3.6.3.35 | k141_41_16 | -
Manganese transport in via proton symport | H+ [extracellular space] + Manganese [extracellular space] → H+ [cytosol] + Manganese [cytosol] | several | - | k141_39_7 | -
Mn2t | 2 H+ [extracellular space] + Manganese [cytosol] → 2 H+ [cytosol] + Manganese [extracellular space] | several | - | k141_39_7 | -
Molybdate transport via ABC system | ATP [cytosol] + H2O [cytosol] + Molybdate [extracellular space] → ADP [cytosol] + H+ [cytosol] + Molybdate [cytosol] + Phosphate [cytosol] | several | 3.6.3.29 | k141_57_50 or (k141_35_166 and k141_55_22) | -
T06232b | ATP [cytosol] + H2O [cytosol] + Molybdate [cytosol] → ADP [cytosol] + H+ [cytosol] + Molybdate [extracellular space] + Phosphate [cytosol] | several | 3.6.3.29 | k141_35_166 and k141_55_22 | -
D-ribose transport via ABC system | ATP [cytosol] + H2O [cytosol] + D-Ribose [extracellular space] → ADP [cytosol] + H+ [cytosol] + Phosphate [cytosol] + D-Ribose [cytosol] | several | 3.6.3.17 | (k141_11_13 and k141_49_27) or (k141_11_13 and k141_49_4) or (k141_35_335 and k141_35_336) or (k141_35_335 and k141_35_337) or (k141_11_45 and k141_49_27 and k141_49_4) or (k141_35_334 and k141_35_335 and k141_35_336) or (k141_35_334 and k141_35_335 and k141_35_337) | -
D ribose transport out via ABC system | ATP [cytosol] + H2O [cytosol] + D-Ribose [cytosol] → ADP [cytosol] + H+ [cytosol] + Phosphate [cytosol] + D-Ribose [extracellular space] | several | - | k141_35_334 and k141_35_335 and k141_35_337 | -

Subsystem: Transport